One subsystem of AGORA2 Enterococcus faecalis B4568, a genome-scale metabolic model of Enterococcus faecalis B4568, version 2.01: 3 reactions and 5 genes.

reaction | equation | compartment | EC | gene rule | PMID
Acetyl Coenzyme A Carboxylase | Acetyl-CoA + ATP + Bicarbonate => ADP + proton + Malonyl-CoA + hydrogenphosphate | cytosol | 6.4.1.2 | SQK_RS04135 | -
Malonyl Coenzyme A-Acp Transacylase | acyl carrier protein + Malonyl-CoA <=> Coenzyme A + Malonyl-[acyl-carrier protein] | cytosol | 2.3.1.85 | SQK_RS17975 | -
Acetyl Coenzyme A Acp Transacylase | acyl carrier protein + Acetyl-CoA <=> Acetyl-ACP + Coenzyme A | cytosol | 2.3.1.38 | SQK_RS17990 and (SQK_RS05585 or SQK_RS17965) | -

Subsystem: Fatty acid oxidation